Amino acids and related molecules in an organism or community that the file does not name
Subsystem of SRR9275122.asm1 (Gibbons-Lab/2021_microbiome_course_data), a genome-scale metabolic model of an organism or community that the file does not name. It holds 18 reactions and 12 genes.
The model file names no subsystems; reactions are grouped by the subsystem or pathway that their identifiers have in BiGG, VMH, KEGG or MetaCyc, so a group may be only a fragment of its pathway.

- Acetyl-CoA + H2O + 2,3,4,5-Tetrahydrodipicolinate ⇌ N Acetyl L 2 amino 6 oxopimelate + Coenzyme A in the cytosol. Tetrahydrodipicolinate acetyltransferase (EC 2.3.1.-, 2.3.1.89), no gene assigned.
- N Acetyl L 2 amino 6 oxopimelate + L-Glutamate → N6 Acetyl LL 2 6 diaminopimelate + 2-Oxoglutarate in the cytosol. Acetyl L L diaminopimelate aminotransferase, encoded by k141_90_3.
- N6 Acetyl LL 2 6 diaminopimelate + H2O ⇌ LL-2,6-Diaminoheptanedioate + Acetate in the cytosol. N6 acetyl LL 2 6 diaminoheptanedioate amidohydrolase, no gene assigned.
- L-Glutamate + 3-(Imidazol-4-yl)-2-oxopropyl phosphate ⇌ 2-Oxoglutarate + L-Histidinol phosphate in the cytosol. Histidinol phosphate transaminase (EC 2.6.1.9), encoded by k141_246_7.
- (R)-2,3-Dihydroxy-3-methylpentanoate → R 2 Oxo 3 methylpentanoate + H2O in the cytosol. Dihydroxy acid dehydratase  2 3 dihydroxy 3 methylpentanoate, encoded by k141_394_6.
- H2O + L-Isoleucine + Nicotinamide adenine dinucleotide ⇌ R 2 Oxo 3 methylpentanoate + H+ + Nicotinamide adenine dinucleotide - reduced + Ammonium in the cytosol. Isoleucine dehydrogenase (EC 1.4.1.20, 1.4.1.9), no gene assigned.
- L-Glutamine + 5-[(5-phospho-1-deoxyribulos-1-ylamino)methylideneamino]-1-(5-phosphoribosyl)imidazole-4-carboxamide → 5-Amino-1-(5-Phospho-D-ribosyl)imidazole-4-carboxamide + D-erythro-1-(Imidazol-4-yl)glycerol 3-phosphate + L-Glutamate + H+ in the cytosol. Imidazole glycerol 3 phosphate synthase (EC 2.4.2.-, 4.1.3.-), encoded by k141_96_5 or (k141_96_5 and k141_96_7).
- D-erythro-1-(Imidazol-4-yl)glycerol 3-phosphate → H2O + 3-(Imidazol-4-yl)-2-oxopropyl phosphate in the cytosol. Imidazoleglycerol phosphate dehydratase (EC 4.2.1.19), encoded by k141_246_6.
- 4-Imidazolone-5-propanoate + H2O → N-Formimidoyl-L-glutamate in the cytosol. Imidazolonepropionase (EC 3.5.2.7), encoded by k141_359_79.
- L Methionine S oxide + Reduced thioredoxin → H2O + L-Methionine + Oxidized thioredoxin in the cytosol. L methionine S oxide reductase  trdrd (EC 1.8.4.13, 1.8.4.14), encoded by k141_216_17.
- Hydrogen peroxide + L-Methionine → H2O + L methionine R oxide in the cytosol. L methionine R oxide  H2O2, encoded by k141_216_17.
- L methionine R oxide + Reduced thioredoxin → H2O + L-Methionine + Oxidized thioredoxin in the cytosol. L methionine R oxide reductase  trdrd, encoded by k141_216_17.
- H2O + 1-(5-Phosphoribosyl)-AMP → 1-(5-Phosphoribosyl)-5-[(5-phosphoribosylamino)methylideneamino]imidazole-4-carboxamide in the cytosol. Phosphoribosyl AMP cyclohydrolase (EC 3.5.4.19), encoded by k141_96_4.
- H2O + S-Ribosyl-L-homocysteine → L-Homocysteine + D-Ribose in the cytosol. 5 deoxyribos 5 ylhomocysteinase (EC 4.4.1.21), no gene assigned.
- L-Cysteate + H+ → CO2 + Taurine in the cytosol. Sulfinoalanine decarboxylase (EC 4.1.1.15, 4.1.1.29), no gene assigned.
- Methanethiol + O-Succinyl-L-homoserine → H+ + L-Methionine + Succinate in the cytosol. O succinylhomoserine lyase  methanethiol (EC 4.2.99.9), encoded by k141_150_7.
- L-Cysteine + H2O → Hydrogen sulfide + Ammonium + Pyruvate in the cytosol. Tryptophanase  L cysteine (EC 4.4.1.1, 4.4.1.28, 4.4.1.8), encoded by k141_90_31.
- 2-keto-4-methylthiobutyrate + L-Aspartate → L-Methionine + Oxaloacetate in the cytosol. 2 keto 4 methylthiobutyrate transamination, encoded by k141_132_5.